Path2Models BMID000000142645: Nitrotoluene degradation
Organism: Xanthomonas campestris pv. raphani 756C
3 reactions and 1 gene.
The model assigns no subsystems; reactions are grouped by the KEGG pathway of their KEGG reaction, so a group may be only a fragment of its pathway. Arrows are two-way because the pipeline did not curate directions.

1. R08042 (MNXR17785_i), EC 1.-.-.-
   H2O + 2-hydroxylamino-4,6-dinitrotoluene + 2 NAD(+) <=> 2 H(+) + 2 NADH(2-) + 2,4,6-trinitrotoluene  (intracellular)
   Genes: XCR_1578
   KEGG R08042

2. R08017 (MNXR17762_i), EC 1.-.-.-
   2 H(+) + 2 NADH(2-) + 2,4,6-trinitrotoluene <=> 4-hydroxylamino-2,6-dinitrotoluene + H2O + 2 NAD(+)  (intracellular)
   Genes: XCR_1578
   KEGG R08017

3. R08014 (MNXR8970_i), EC 1.-.-.-, 1.7.1.-
   2 H(+) + 2,4,6-trinitrotoluene + 2 NADPH <=> 4-hydroxylamino-2,6-dinitrotoluene + H2O + 2 NADP(+)  (intracellular)
   Genes: XCR_1578
   KEGG R08014